One subsystem of iNS937 (AdrianoSilva19/Lipid_GEM), a genome-scale metabolic model of an organism or community that the file does not name: 18 reactions and 15 genes.

- ATP + Deoxyribose => 2-Deoxy-D-ribose 5-phosphate + ADP + H+ in the cytoplasm. ribokinase (deoxyribose) (EC 2.7.1.15), encoded by NSV4U009261.m.28006.
- alpha-D-glucose 6 phosphate + Nicotinamide adenine dinucleotide phosphate => 6-phospho-D-glucono-1,5-lactone + H+ + Nicotinamide adenine dinucleotide phosphate - reduced in the cytoplasm. glucose-6-phosphate-1-dehydrogenase (g6p-A) (EC 1.1.1.49), encoded by evm.model.NODE_4311_length_15024_cov_29.759451.4.
- alpha-D-glucose 6 phosphate + Nicotinamide adenine dinucleotide phosphate => 6-phospho-D-glucono-1,5-lactone + H+ + Nicotinamide adenine dinucleotide phosphate - reduced in the H. glucose 6-phosphate dehydrogenase (g6p-A) (EC 1.1.1.49), encoded by evm.model.NODE_4311_length_15024_cov_29.759451.3 or evm.model.NODE_4311_length_15024_cov_29.759451.4. Closed in the default model.
- 6-phospho-D-glucono-1,5-lactone + H2O => 6-Phospho-D-gluconate + H+ in the H. 6-phosphogluconolactonase (EC 3.1.1.31), encoded by NSV4U011949.m.30754.
- 6-Phospho-D-gluconate + Nicotinamide adenine dinucleotide phosphate => CO2 + Nicotinamide adenine dinucleotide phosphate - reduced + D-Ribulose 5-phosphate in the H. 6-phosphogluconate dehydrogenase (EC 1.1.1.351, 1.1.1.44), encoded by evm.model.NODE_2175_length_118215_cov_32.986847.21.
- D-Ribulose 5-phosphate <=> D-Xylulose 5-phosphate in the H. D-Ribulose-5-Phosphate 3-Epimerase (EC 5.1.3.1), encoded by evm.model.NODE_765_length_7204_cov_42.715298.1.
- alpha-D-Ribose 5-phosphate + D-Xylulose 5-phosphate <=> D-glyceraldehyde 3-phosphate + Sedoheptulose 7-phosphate in the H. transketolase 1 (EC 2.2.1.1), encoded by evm.model.NODE_12853_length_11966_cov_29.621010.3.
- D-glyceraldehyde 3-phosphate + Sedoheptulose 7-phosphate <=> D-Erythrose 4-phosphate + beta-D-Fructose 6-phosphate in the H. transaldolase (EC 2.2.1.2), encoded by evm.model.NODE_13931_length_76375_cov_32.742809.1.
- D-Erythrose 4-phosphate + D-Xylulose 5-phosphate <=> beta-D-Fructose 6-phosphate + D-glyceraldehyde 3-phosphate in the H. transketolase 2 (EC 2.2.1.1), encoded by evm.model.NODE_12853_length_11966_cov_29.621010.3.
- alpha-D-Ribose 5-phosphate <=> D-Ribulose 5-phosphate in the H. ribose-5-phosphate isomerase (EC 5.3.1.6), encoded by evm.model.NODE_25774_length_6797_cov_47.305721.2.
- beta-D-glucose 6-phosphate + Nicotinamide adenine dinucleotide phosphate => 6-phospho-D-glucono-1,5-lactone + H+ + Nicotinamide adenine dinucleotide phosphate - reduced in the cytoplasm. glucose-6-phosphate-1-dehydrogenase (g6p-B) (EC 1.1.1.363, 1.1.1.49), encoded by evm.model.NODE_4311_length_15024_cov_29.759451.4.
- beta-D-glucose 6-phosphate + Nicotinamide adenine dinucleotide phosphate => 6-phospho-D-glucono-1,5-lactone + H+ + Nicotinamide adenine dinucleotide phosphate - reduced in the H. glucose 6-phosphate dehydrogenase (g6p-B) (EC 1.1.1.363, 1.1.1.49), encoded by evm.model.NODE_4311_length_15024_cov_29.759451.3 or evm.model.NODE_4311_length_15024_cov_29.759451.4. Closed in the default model.
- ATP + D-Gluconate => 6-Phospho-D-gluconate + ADP + H+ in the H. Gluconokinase (EC 2.7.1.12), encoded by NSV4U009554.m.28332.
- 6-Phospho-D-gluconate + Nicotinamide adenine dinucleotide phosphate => CO2 + Nicotinamide adenine dinucleotide phosphate - reduced + D-Ribulose 5-phosphate in the cytoplasm. phosphogluconate dehydrogenase, encoded by evm.model.NODE_2175_length_118215_cov_32.986847.21.
- alpha-D-Ribose 1-phosphate <=> alpha-D-Ribose 5-phosphate in the cytoplasm. phosphopentomutase (EC 5.4.2, 5.4.2.2, 5.4.2.7), encoded by NSV4U001976.m.17620 or evm.model.NODE_9573_length_63558_cov_31.496885.2.
- alpha-D-Ribose 1-phosphate <=> alpha-D-Ribose 5-phosphate in the H. Phosphopentosemutase (EC 5.4.2, 5.4.2.2, 5.4.2.7), encoded by NSV4U001976.m.17620 or evm.model.NODE_9573_length_63558_cov_31.496885.2.
- ATP + alpha-D-Ribose 5-phosphate <=> AMP + H+ + 5-Phospho-alpha-D-ribose 1-diphosphate in the H. Ribose-phosphate diphosphokinase, chloroplast (EC 2.7.6.1), encoded by evm.model.NODE_17816_length_40853_cov_24.565760.1 or NSV4U010435.m.29246 or NSV4U008738.m.27346.
- ATP + D-Ribose => ADP + H+ + alpha-D-Ribose 5-phosphate in the cytoplasm. Ribokinase (ribose) (EC 2.7.1.15), encoded by NSV4U009261.m.28006.

Subsystem: Pentose phosphate pathway